B_vulgatus_HM_720 (behzadk/ParaGEM): Mannan Metabolism
Organism: an organism or community that the file does not name
3 reactions and 1 gene.
The model file names no subsystems; reactions are grouped by the subsystem or pathway that their identifiers have in BiGG, VMH, KEGG or MetaCyc, so a group may be only a fragment of its pathway.

1. Mannase (MANA3)
   H2O + Mannotetraose → D-Mannose + Mannotriose (beta-1,4)  (cytosol)
   Genes: EIY76870_1

2. Mannase (MANA2)
   H2O + Mannotriose (beta-1,4) → D-Mannose + Mannobiose (beta-1,4)  (cytosol)
   Genes: EIY76870_1

3. Mannase (MANA1)
   H2O + Mannobiose (beta-1,4) → 2 D-Mannose  (cytosol)
   Genes: EIY76870_1